Cysteine and methionine metabolism and Glycine, serine and threonine metabolism and Lysine biosynthesis in an organism or community that the file does not name
Subsystem of AH_model (Danielmoraisg/Master-degree), a genome-scale metabolic model of an organism or community that the file does not name. It holds 4 reactions and 3 genes.

1. R01773 C3 (L-Homoserine+NAD+<=>L-Aspartate4-semialdehyde+NADH+H+), EC 1.1.1.3
   C00263_L-Homoserine + C00003_NAD+ <-> C00004_NADH + C00080_H+ + C00441_L-Aspartate 4-semialdehyde  (cytoplasmic)
   Genes: HOM6_KLULA_KLLA0B03872g

2. R01775 C3 (L-Homoserine+NADP+<=>L-Aspartate4-semialdehyde+NADPH+H+), EC 1.1.1.3
   C00263_L-Homoserine + C00006_NADP+ <-> C00005_NADPH + C00080_H+ + C00441_L-Aspartate 4-semialdehyde  (cytoplasmic)
   Genes: HOM6_KLULA_KLLA0B03872g

3. R02291 C3 (4-Phospho-L-aspartate+NADPH+H+=>L-Aspartate4-semialdehyde+Orthophosphate+NADP+), EC 1.2.1.11
   C00005_NADPH + C03082_4-Phospho-L-aspartate + C00080_H+ -> C00009_Orthophosphate + C00006_NADP+ + C00441_L-Aspartate 4-semialdehyde  (cytoplasmic)
   Genes: HOM2_KLULA_KLLA0D16731g

4. R00480 C3 (ATP+L-Aspartate=>ADP+4-Phospho-L-aspartate), EC 2.7.2.4
   C00002_ATP + C00049_L-Aspartate -> C03082_4-Phospho-L-aspartate + C00008_ADP  (cytoplasmic)
   Genes: HOM3_KLULA_KLLA0F27599g

Genes: HOM6_KLULA_KLLA0B03872g, HOM3_KLULA_KLLA0F27599g, HOM2_KLULA_KLLA0D16731g